Threonine and Lysine Metabolism in an organism or community that the file does not name
Subsystem of NT5022 (franciscozorrilla/melanie_screen_GEMs), a genome-scale metabolic model of an organism or community that the file does not name. It holds 12 reactions and 12 genes.
The model file names no subsystems; reactions are grouped by the subsystem or pathway that their identifiers have in BiGG, VMH, KEGG or MetaCyc, so a group may be only a fragment of its pathway.

1. Aspartate kinase, EC 2.7.2.4
   L-Aspartate + ATP <-> 4-Phospho-L-aspartate + ADP  (cytosol)
   Genes: NZ_CP028341_1_150

2. Homoserine dehydrogenase (NADPH), EC 1.1.1.3
   L-Homoserine + NADP+ <-> L-Aspartate 4-semialdehyde + H+ + NADPH  (cytosol)
   Genes: NZ_CP028341_1_1580

3. Dihydrodipicolinate synthase
   L-Aspartate 4-semialdehyde + Pyruvate -> 2,3-Dihydrodipicolinate + H+ + 2 H2O  (cytosol)
   Genes: NZ_CP028341_1_1458

4. Dihydrodipicolinate reductase (NADPH), EC 1.3.1.26
   2,3-Dihydrodipicolinate + H+ + NADPH -> NADP+ + 2,3,4,5-Tetrahydrodipicolinate  (cytosol)
   Genes: NZ_CP028341_1_1464

5. Tetrahydrodipicolinate succinylase, EC 2.3.1.117
   H2O + Succinyl-CoA + 2,3,4,5-Tetrahydrodipicolinate -> CoA + N-Succinyl-2-L-amino-6-oxoheptanedioate  (cytosol)
   Genes: NZ_CP028341_1_471

6. Succinyldiaminopimelate transaminase, EC 2.6.1.17
   2-Oxoglutarate + N-Succinyl-LL-2,6-diaminoheptanedioate <-> L-Glutamate + N-Succinyl-2-L-amino-6-oxoheptanedioate  (cytosol)
   Genes: NZ_CP028341_1_275 or NZ_CP028341_1_308

7. Homoserine kinase, EC 2.7.1.39
   ATP + L-Homoserine -> ADP + H+ + O-Phospho-L-homoserine  (cytosol)
   Genes: NZ_CP028341_1_1579

8. Threonine synthase, EC 4.2.3.1
   H2O + O-Phospho-L-homoserine -> Phosphate + L-Threonine  (cytosol)
   Genes: NZ_CP028341_1_1080

9. Phospho-L-threonine phosphatase (periplasmic), EC 3.1.3
   H2O + L-Threonine O-3-phosphate -> Phosphate + L-Threonine  (periplasm)

10. Succinyl-diaminopimelate desuccinylase, EC 3.5.1.18
   H2O + N-Succinyl-LL-2,6-diaminoheptanedioate -> LL-2,6-Diaminoheptanedioate + Succinate  (cytosol)
   Genes: NZ_CP028341_1_248

11. Diaminopimelate epimerase, EC 5.1.1.7
   LL-2,6-Diaminoheptanedioate <-> Meso-2,6-Diaminoheptanedioate  (cytosol)
   Genes: NZ_CP028341_1_1398

12. Diaminopimelate decarboxylase, EC 4.1.1.20
   Meso-2,6-Diaminoheptanedioate + H+ -> CO2 + L-Lysine  (cytosol)
   Genes: NZ_CP028341_1_1581